One subsystem of EMBL GEMs Corynebacterium bouchesdurhonense SN14, a genome-scale metabolic model of Corynebacterium bouchesdurhonense SN14: 23 reactions and 26 genes.
The model file names no subsystems; reactions are grouped by the subsystem or pathway that their identifiers have in BiGG, VMH, KEGG or MetaCyc, so a group may be only a fragment of its pathway.

1. Alcohol dehydrogenase (ethanol, NADP), EC 1.1.1.1, 1.1.1.184, 1.1.1.2
   Ethanol + NADP+ ⇌ Acetaldehyde + H+ + NADPH  (cytosol)
   Genes: WP_066525745.1

2. Enolase, EC 4.2.1.11
   D-Glycerate 2-phosphate ⇌ H2O + Phosphoenolpyruvate  (cytosol)
   Genes: WP_066524422.1

3. Pyruvate kinase, EC 2.7.1.40
   ADP + H+ + Phosphoenolpyruvate → ATP + Pyruvate  (cytosol)
   Genes: WP_078056757.1

4. L-lactate dehydrogenase, EC 1.1.1.27
   L-Lactate + NAD+ ⇌ H+ + NADH + Pyruvate  (cytosol)
   Genes: WP_066527595.1

5. Pyruvate dehydrogenase, EC 2.3.1.12
   CoA + NAD+ + Pyruvate → Acetyl-CoA + CO2 + NADH  (cytosol)
   Genes: WP_066526463.1 and WP_066526768.1 and WP_078056839.1

6. Glycine-cleavage complex, EC 1.8.1.4
   NAD+ + Dihydrolipolprotein → H+ + NADH + Lipoylprotein  (cytosol)

7. PEPCK re, EC 4.1.1.32
   GTP + Oxaloacetate → CO2 + GDP + Phosphoenolpyruvate  (cytosol)
   Genes: WP_066527840.1

8. Phosphoglycerate mutase, EC 5.4.2.12
   D-Glycerate 2-phosphate ⇌ 3-Phospho-D-glycerate  (cytosol)
   Genes: WP_066524971.1 or WP_066526555.1 or WP_066528886.1 or WP_078056707.1

9. Phosphoglycerate kinase, EC 2.7.2.3
   3-Phospho-D-glycerate + ATP ⇌ 3-Phospho-D-glyceroyl phosphate + ADP  (cytosol)
   Genes: WP_066525362.1

10. Glyceraldehyde-3-phosphate dehydrogenase, EC 1.2.1.59
   Glyceraldehyde 3-phosphate + NAD+ + Phosphate ⇌ 3-Phospho-D-glyceroyl phosphate + H+ + NADH  (cytosol)
   Genes: WP_066525360.1 or WP_066530532.1

11. Fructose-bisphosphate aldolase, EC 4.1.2.13
   D-Fructose 1,6-bisphosphate ⇌ Dihydroxyacetone phosphate + Glyceraldehyde 3-phosphate  (cytosol)
   Genes: WP_066523936.1

12. Triose-phosphate isomerase, EC 5.3.1.1
   Dihydroxyacetone phosphate ⇌ Glyceraldehyde 3-phosphate  (cytosol)
   Genes: WP_066525369.1

13. Fructose-bisphosphatase, EC 3.1.3.11
   D-Fructose 1,6-bisphosphate + H2O → D-Fructose 6-phosphate + Phosphate  (cytosol)
   Genes: WP_066530720.1

14. Phosphofructokinase (ppi-dependent, EC 2.7.1.90
   D-Fructose 6-phosphate + Diphosphate → D-Fructose 1,6-bisphosphate + H+ + Phosphate  (cytosol)

15. Glucose-6-phosphate isomerase, EC 5.3.1.9
   D-Glucose 6-phosphate ⇌ D-Fructose 6-phosphate  (cytosol)
   Genes: WP_066530375.1

16. Glucose-6-phosphate phosphatase, EC 3.1.3.9
   D-Glucose 6-phosphate + H2O → D-Glucose + Phosphate  (cytosol)
   Genes: WP_066527915.1

17. Hexokinase (D-glucose:ATP), EC 2.7.1.2
   ATP + D-Glucose → ADP + D-Glucose 6-phosphate + H+  (cytosol)
   Genes: WP_066526402.1

18. 1,4-alpha-glucan branching enzyme (glycogen -> bglycogen), EC 2.4.1.18
   Glycogen → Branching glycogen  (cytosol)
   Genes: WP_096877774.1

19. Glycogen phosphorylase, EC 2.4.1.1
   Branching glycogen + Phosphate → D-Glucose 1-phosphate  (cytosol)
   Genes: WP_096877769.1

20. Glucose-1-phosphate adenylyltransferase, EC 2.7.7.27
   ATP + D-Glucose 1-phosphate + H+ → ADPglucose + Diphosphate  (cytosol)
   Genes: WP_096877777.1 or WP_096877802.1

21. Glycogen synthase (ADPGlc), EC 2.4.1.21
   ADPglucose → ADP + Glycogen + H+  (cytosol)

22. Glycogen phosphorylase
   Glycogen + Phosphate → D-Glucose 1-phosphate  (cytosol)
   Genes: WP_096877769.1 or WP_096877774.1

23. Glycogen debranching enzyme (bglycogen -> glycogen), EC 2.4.1.18
   Branching glycogen → Glycogen  (cytosol)
   Genes: WP_066526231.1

Genes: WP_066525745.1, WP_066524422.1, WP_066523936.1, WP_066530720.1, WP_066527915.1, WP_066525360.1, WP_066530532.1, WP_096877774.1, WP_096877769.1, WP_066526231.1, WP_096877777.1, WP_096877802.1, WP_066526402.1, WP_066527595.1, WP_066526463.1, WP_066526768.1, WP_078056839.1, WP_066527840.1, WP_066530375.1, WP_066525362.1, WP_066524971.1, WP_066526555.1, WP_066528886.1, WP_078056707.1, WP_078056757.1, WP_066525369.1

Subsystem: Glycolysis / Gluconeogenesis